Organism: Bos taurus
Category: Metabolic

Summary
A triglyceride (TG, triacylglycerol, TAG, or triacylglyceride) is an ester derived from glycerol and three fatty acids. Triglycerides are the main constituents of body fat in humans and other animals, as well as vegetable fat. They are also present in the blood to enable the bidirectional transference of adipose fat and blood glucose from the liver, and are a major component of human skin oils (Wikipedia). De novo biosynthesis of triglycerides is also known as the phosphatidic acid pathway, and it is mainly associated with the liver and adipose tissue. All membrane-localized enzymes are coloured dark green in the image. First, dihydroxyacetone phosphate (or glycerone phosphate) from glycolysis is used by the cytosolic enzyme glycerol-3-phosphate dehydrogenase [NAD(+)] to synthesize sn-glycerol 3-phosphate. Second, the mitochondrial outer membrane enzyme glycerol-3-phosphate acyltransferase esterifies an acyl-group to the sn-1 position of sn-glycerol 3-phosphate to form 1-acyl-sn-glycerol 3-phosphate (lysophosphatidic acid or LPA). The next three steps are localized to the endoplasmic reticulum membrane. The enzyme 1-acyl-sn-glycerol-3-phosphate acyltransferase converts LPA into phosphatidic acid (1,2-diacyl-sn-glycerol 3-phosphate) by esterifying an acyl-group to the sn-2 position of the glycerol backbone. Next, magnesium-dependent phosphatidate phosphatase catalyzes the conversion of phosphatidic acid into diacylglycerol. Last, the enzyme diacylglycerol O-acyltransferase synthesizes triacylglycerol from diacylglycerol and a fatty acyl-CoA.

Steps
1. NADH + Dihydroxyacetone phosphate + Hydrogen Ion => NAD + Glycerol 3-phosphate; catalysed by Glycerol-3-phosphate dehydrogenase [NAD(+)], cytoplasmic (GPD1)
2. gamma-Linolenoyl-CoA + Glycerol 3-phosphate => Coenzyme A + LPA(18:3(6Z,9Z,12Z)/0:0); catalysed by Dihydroxyacetone phosphate acyltransferase (GNPAT)
3. Transport: LPA(18:3(6Z,9Z,12Z)/0:0) [Mitochondrial Outer Membrane] => LPA(18:3(6Z,9Z,12Z)/0:0) [Endoplasmic Reticulum Membrane]
4. LPA(18:3(6Z,9Z,12Z)/0:0) + Stearidonoyl-CoA => Coenzyme A + PA(18:3(6Z,9Z,12Z)/18:4(6Z,9Z,12Z,15Z)); catalysed by 1-acyl-sn-glycerol-3-phosphate acyltransferase alpha (AGPAT1)
5. Water + PA(18:3(6Z,9Z,12Z)/18:4(6Z,9Z,12Z,15Z)) => DG(18:3(6Z,9Z,12Z)/18:4(6Z,9Z,12Z,15Z)/0:0) + Phosphate; catalysed by Lipin 1 (LPIN1)
6. Gondoyl-CoA + DG(18:3(6Z,9Z,12Z)/18:4(6Z,9Z,12Z,15Z)/0:0) => Coenzyme A + TG(18:3(6Z,9Z,12Z)/18:4(6Z,9Z,12Z,15Z)/20:1(11Z)); catalysed by Diacylglycerol O-acyltransferase 1 (DGAT1)

Linked pathways
Glycolysis via Dihydroxyacetone phosphate

Proteins
Glycerol-3-phosphate dehydrogenase [NAD(+)], cytoplasmic (GPD1, Q5EA88); Dihydroxyacetone phosphate acyltransferase (GNPAT, A4IF87); Lipin 1 (LPIN1, E1BPE8); Diacylglycerol O-acyltransferase 1 (DGAT1, Q8MK44); 1-acyl-sn-glycerol-3-phosphate acyltransferase alpha (AGPAT1, Q95JH2)

Metabolites
Coenzyme A; DG(18:3(6Z,9Z,12Z)/18:4(6Z,9Z,12Z,15Z)/0:0); Dihydroxyacetone phosphate; Glycerol 3-phosphate; Gondoyl-CoA; Hydrogen Ion; LPA(18:3(6Z,9Z,12Z)/0:0); NAD; NADH; PA(18:3(6Z,9Z,12Z)/18:4(6Z,9Z,12Z,15Z)); Phosphate; Stearidonoyl-CoA; TG(18:3(6Z,9Z,12Z)/18:4(6Z,9Z,12Z,15Z)/20:1(11Z)); Water; gamma-Linolenoyl-CoA

References
PMID 8944226

Pathway: De Novo Triacylglycerol Biosynthesis TG(18:3(6Z,9Z,12Z)/18:4(6Z,9Z,12Z,15Z)/20:1(11Z)) (SMP0075652, PW076668)